Pathway: Integrated stress response (ISR) signaling pathway - Buchnera aphidicola W106 (Myzus persicae)
KEGG pathway bapw04156
Organism: Buchnera aphidicola W106 (Myzus persicae) (Prokaryotes > Bacteria > Enterobacteria > Buchnera)
The steps and any description are KEGG's general ones. This genome's genes are matched to them by orthology.
Class: Cellular Processes > Cell growth and death

Genes:
  htpg (BUMPW106_CDS00115): Htpg [K04079]
  BUMPW106_tRNA18: tRNA-Met [K14230]
  BUMPW106_tRNA19: tRNA-Met [K14230]
  BUMPW106_tRNA9: tRNA-Met [K14230]
  dnak (BUMPW106_CDS00442): Dnak [K04043]
  groel (BUMPW106_CDS00568): Groel [K04077; EC 5.6.1.7]
